2-Oxocarboxylic acid metabolism - Leptolinea sp. HRD-7
KEGG pathway lek01210
Organism: Leptolinea sp. HRD-7 (Prokaryotes > Bacteria > Chloroflexota > Leptolinea)
The steps and any description are KEGG's general ones. This genome's genes are matched to them by orthology.
Class: Pathway map

2-Oxocarboxylic acids, also called 2-oxo acids and alpha-keto acids, are the most elementary set of metabolites that includes pyruvate (2-oxopropanoate), 2-oxobutanoate, oxaloacetate (2-oxosuccinate) and 2-oxoglutarate. This diagram illustrates the architecture of chain extension and modification reaction modules for 2-oxocarboxylic acids. The chain extension module RM001 is a tricarboxylic pathway where acetyl-CoA derived carbon is used to extend the chain length by one. The chain modification modules RM002 (including RM032) and RM033, together with a reductive amination step (RC00006 or RC00036), generate basic and branched-chain amino acids, respectively. The modification module RM030 is used in the biosynthesis of glucosinolates, a class of plant secondary metabolites, for conversion to oxime followed by addition of thio-glucose moiety. Furthermore, the chain extension from 2-oxoadipate to 2-oxosuberate is followed by coenzyme B biosynthesis in methonogenic archaea.

## Valine/isoleucine biosynthesis, pyruvate => valine / 2-oxobutanoate => isoleucine (module M00019, complete in this genome)
1. Pyruvate => (S)-2-Acetolactate. (S)-2-Acetolactate + CO2 <=> 2 Pyruvate (R00226, EC 2.2.1.6). Catalysed by acetolactate synthase I/II/III large subunit: ilvB (hrd7_08720); acetolactate synthase I/III small subunit: hrd7_08710.
2. (S)-2-Acetolactate <=> 3-Hydroxy-3-methyl-2-oxobutanoic acid (R05071, EC 1.1.1.86). Catalysed by ketol-acid reductoisomerase: hrd7_08700.
3. 3-Hydroxy-3-methyl-2-oxobutanoic acid => (R)-2,3-Dihydroxy-3-methylbutanoate. (R)-2,3-Dihydroxy-3-methylbutanoate + NADP+ <=> 3-Hydroxy-3-methyl-2-oxobutanoic acid + NADPH + H+ (R04440, EC 1.1.1.86). Catalysed by ketol-acid reductoisomerase: hrd7_08700.
Alternative to steps 2-3: (S)-2-Acetolactate => (R)-2,3-Dihydroxy-3-methylbutanoate. (R)-2,3-Dihydroxy-3-methylbutanoate + NADP+ <=> (S)-2-Acetolactate + NADPH + H+ (R04439, EC 1.1.1.86). Catalysed by ketol-acid reductoisomerase: hrd7_08700.
4. (R)-2,3-Dihydroxy-3-methylbutanoate => 3-Methyl-2-oxobutanoic acid. (R)-2,3-Dihydroxy-3-methylbutanoate <=> 3-Methyl-2-oxobutanoic acid + H2O (R04441, EC 4.2.1.9). Catalysed by dihydroxy-acid dehydratase: ilvD (hrd7_08730).
5. 3-Methyl-2-oxobutanoic acid <=> L-Valine. L-Valine + 2-Oxoglutarate <=> 3-Methyl-2-oxobutanoic acid + L-Glutamate (R01214, EC 2.6.1.42). Catalysed by branched-chain amino acid aminotransferase: ilvE (hrd7_08630).
6. New starting compound: 2-Oxobutanoate => (S)-2-Aceto-2-hydroxybutanoate. Pyruvate + 2-Oxobutanoate <=> (S)-2-Aceto-2-hydroxybutanoate + CO2 (R08648, EC 2.2.1.6). Catalysed by acetolactate synthase I/II/III large subunit: ilvB; acetolactate synthase I/III small subunit: hrd7_08710.
7. (S)-2-Aceto-2-hydroxybutanoate <=> (R)-3-Hydroxy-3-methyl-2-oxopentanoate (R05069, EC 1.1.1.86). Catalysed by ketol-acid reductoisomerase: hrd7_08700.
8. (R)-3-Hydroxy-3-methyl-2-oxopentanoate => (R)-2,3-Dihydroxy-3-methylpentanoate. (R)-2,3-Dihydroxy-3-methylpentanoate + NADP+ <=> (R)-3-Hydroxy-3-methyl-2-oxopentanoate + NADPH + H+ (R05068, EC 1.1.1.86). Catalysed by ketol-acid reductoisomerase: hrd7_08700.
9. (R)-2,3-Dihydroxy-3-methylpentanoate => (S)-3-Methyl-2-oxopentanoic acid. (R)-2,3-Dihydroxy-3-methylpentanoate <=> (S)-3-Methyl-2-oxopentanoic acid + H2O (R05070, EC 4.2.1.9). Catalysed by dihydroxy-acid dehydratase: ilvD.
10. (S)-3-Methyl-2-oxopentanoic acid <=> L-Isoleucine. L-Isoleucine + 2-Oxoglutarate <=> (S)-3-Methyl-2-oxopentanoic acid + L-Glutamate (R02199, EC 2.6.1.42). Catalysed by branched-chain amino acid aminotransferase: ilvE.

## Citrate cycle, first carbon oxidation, oxaloacetate => 2-oxoglutarate (module M00010, complete in this genome)
1. Oxaloacetate + Acetyl-CoA => Citrate. Citrate + CoA <=> Acetyl-CoA + H2O + Oxaloacetate (R00351, EC 2.3.3.1). Catalysed by citrate synthase: gltA (hrd7_20810).
2. Citrate => Isocitrate. Citrate <=> cis-Aconitate + H2O (R01325, EC 4.2.1.3). Catalysed by aconitate hydratase A / 2-methylisocitrate dehydratase: acoA (hrd7_20840). Then: Isocitrate <=> cis-Aconitate + H2O (R01900, EC 4.2.1.3). Catalysed by aconitate hydratase A / 2-methylisocitrate dehydratase: acoA. Alternatively: Citrate <=> Isocitrate (R01324, EC 4.2.1.3). Catalysed by aconitate hydratase A / 2-methylisocitrate dehydratase: acoA.
3. Isocitrate => 2-Oxoglutarate. Isocitrate + NADP+ <=> Oxalosuccinate + NADPH + H+ (R01899, EC 1.1.1.42). Catalysed by isocitrate dehydrogenase: icd (hrd7_20830). Then: Oxalosuccinate <=> 2-Oxoglutarate + CO2 (R00268, EC 1.1.1.42). Catalysed by isocitrate dehydrogenase: icd. Alternatively: Isocitrate + NADP+ <=> 2-Oxoglutarate + CO2 + NADPH + H+ (R00267, EC 1.1.1.42). Catalysed by isocitrate dehydrogenase: icd.

## Lysine biosynthesis, mediated by LysW, 2-aminoadipate => lysine (module M00031, complete in this genome)
1. L-2-Aminoadipate => LysW-gamma-L-alpha-aminoadipate. L-2-Aminoadipate + alpha-Aminoadipate carrier protein LysW + ATP <=> LysW-gamma-L-alpha-aminoadipate + ADP + Orthophosphate (R09775, EC 6.3.2.43). Catalysed by [lysine-biosynthesis-protein LysW]---L-2-aminoadipate ligase: hrd7_27800, hrd7_27890.
2. LysW-gamma-L-alpha-aminoadipate => LysW-gamma-L-alpha-aminoadipyl 6-phosphate. LysW-gamma-L-alpha-aminoadipate + ATP <=> LysW-gamma-L-alpha-aminoadipyl 6-phosphate + ADP (R09776, EC 2.7.2.17). Catalysed by [amino group carrier protein]-L-2-aminoadipate/L-glutamate 6-kinase: hrd7_27820.
3. LysW-gamma-L-alpha-aminoadipyl 6-phosphate => LysW-gamma-L-alpha-aminoadipate 6-semialdehyde. LysW-gamma-L-alpha-aminoadipyl 6-phosphate + NADPH + H+ <=> LysW-gamma-L-alpha-aminoadipate 6-semialdehyde + NADP+ + Orthophosphate (R09777, EC 1.2.1.103). Catalysed by [amino group carrier protein]-6-phospho-L-2-aminoadipate/5-phospho-L-glutamate reductase: argC (hrd7_27810).
4. LysW-gamma-L-alpha-aminoadipate 6-semialdehyde => LysW-gamma-L-lysine. LysW-gamma-L-alpha-aminoadipate 6-semialdehyde + L-Glutamate <=> LysW-gamma-L-lysine + 2-Oxoglutarate (R09778, EC 2.6.1.118). Catalysed by [amino-group carrier protein]-gamma-(L-lysyl/L-ornithyl)-L-glutamate aminotransferase: argD (hrd7_27830).
5. LysW-gamma-L-lysine => L-Lysine. LysW-gamma-L-lysine + H2O <=> L-Lysine + alpha-Aminoadipate carrier protein LysW (R09779, EC 3.5.1.130). Catalysed by [amino group carrier protein]-lysine/ornithine hydrolase: hrd7_27840.

## Lysine biosynthesis, 2-oxoglutarate => 2-oxoadipate (module M00433, complete in this genome)
1. 2-Oxoglutarate + Acetyl-CoA => (R)-2-Hydroxybutane-1,2,4-tricarboxylate. Acetyl-CoA + H2O + 2-Oxoglutarate <=> (R)-2-Hydroxybutane-1,2,4-tricarboxylate + CoA (R00271, EC 2.3.3.14). Catalysed by homocitrate synthase: hrd7_27850.
2. (R)-2-Hydroxybutane-1,2,4-tricarboxylate => (Z)-But-1-ene-1,2,4-tricarboxylate. (R)-2-Hydroxybutane-1,2,4-tricarboxylate <=> (Z)-But-1-ene-1,2,4-tricarboxylate + H2O (R03444, EC 4.2.1.114). Catalysed by methanogen homoaconitase large subunit: leuC_2 (hrd7_27860); methanogen homoaconitase small subunit: leuD_2 (hrd7_27870).
3. (Z)-But-1-ene-1,2,4-tricarboxylate => Homoisocitrate. Homoisocitrate <=> (Z)-But-1-ene-1,2,4-tricarboxylate + H2O (R04371, EC 4.2.1.114). Catalysed by methanogen homoaconitase large subunit: leuC_2; methanogen homoaconitase small subunit: leuD_2.
Alternative to steps 2-3: (R)-2-Hydroxybutane-1,2,4-tricarboxylate <=> Homoisocitrate (R09720, EC 4.2.1.114). Catalysed by methanogen homoaconitase large subunit: leuC_2; methanogen homoaconitase small subunit: leuD_2.
4. Homoisocitrate => 2-Oxoadipate. Homoisocitrate + NAD+ <=> 2-Oxoadipate + CO2 + NADH + H+ (R01934, EC 1.1.1.87). Catalysed by homoisocitrate dehydrogenase: hicd (hrd7_27880).

## Leucine biosynthesis, 2-oxoisovalerate => 2-oxoisocaproate (module M00432, complete in this genome)
1. 3-Methyl-2-oxobutanoic acid + Acetyl-CoA => alpha-Isopropylmalate. alpha-Isopropylmalate + CoA <=> Acetyl-CoA + 3-Methyl-2-oxobutanoic acid + H2O (R01213, EC 2.3.3.13). Catalysed by 2-isopropylmalate synthase: hrd7_08650, leuA (hrd7_08690).
2. alpha-Isopropylmalate => (2R,3S)-3-Isopropylmalate. alpha-Isopropylmalate <=> 2-Isopropylmaleate + H2O (R03968, EC 4.2.1.33). Catalysed by 3-isopropylmalate/(R)-2-methylmalate dehydratase large subunit: leuC_1 (hrd7_08670); 3-isopropylmalate/(R)-2-methylmalate dehydratase small subunit: leuD_1 (hrd7_08660). Then: (2R,3S)-3-Isopropylmalate <=> 2-Isopropylmaleate + H2O (R04001, EC 4.2.1.33). Catalysed by 3-isopropylmalate/(R)-2-methylmalate dehydratase large subunit: leuC_1; 3-isopropylmalate/(R)-2-methylmalate dehydratase small subunit: leuD_1.
3. (2R,3S)-3-Isopropylmalate => 4-Methyl-2-oxopentanoate. (2R,3S)-3-Isopropylmalate + NAD+ <=> (2S)-2-Isopropyl-3-oxosuccinate + NADH + H+ (R04426, EC 1.1.1.85). Catalysed by 3-isopropylmalate dehydrogenase: leuB (hrd7_08640). Then: 4-Methyl-2-oxopentanoate + CO2 <=> (2S)-2-Isopropyl-3-oxosuccinate (R01652). Non-enzymatic.

## Pyruvate oxidation, pyruvate => acetyl-CoA (module M00307, complete in this genome)
1. Pyruvate + Thiamin diphosphate => 2-(alpha-Hydroxyethyl)thiamine diphosphate. Pyruvate + Thiamin diphosphate <=> 2-(alpha-Hydroxyethyl)thiamine diphosphate + CO2 (R00014, EC 1.2.4.1, 2.2.1.6). Catalysed by pyruvate dehydrogenase E1 component subunit alpha: pdhA (hrd7_31340); pyruvate dehydrogenase E1 component subunit beta: hrd7_31330; acetolactate synthase I/II/III large subunit: ilvB; acetolactate synthase I/III small subunit: hrd7_08710.
2. 2-(alpha-Hydroxyethyl)thiamine diphosphate + Enzyme N6-(lipoyl)lysine <=> [Dihydrolipoyllysine-residue acetyltransferase] S-acetyldihydrolipoyllysine + Thiamin diphosphate (R03270, EC 1.2.4.1). Catalysed by pyruvate dehydrogenase E1 component subunit alpha: pdhA; pyruvate dehydrogenase E1 component subunit beta: hrd7_31330.
3. [Dihydrolipoyllysine-residue acetyltransferase] S-acetyldihydrolipoyllysine => Acetyl-CoA + Enzyme N6-(dihydrolipoyl)lysine. Acetyl-CoA + Enzyme N6-(dihydrolipoyl)lysine <=> CoA + [Dihydrolipoyllysine-residue acetyltransferase] S-acetyldihydrolipoyllysine (R02569, EC 2.3.1.12). Catalysed by pyruvate dehydrogenase E2 component (dihydrolipoyllysine-residue acetyltransferase): hrd7_31320.
Alternative to steps 1-3: Pyruvate => Acetyl-CoA. Pyruvate + CoA + NAD+ <=> Acetyl-CoA + CO2 + NADH + H+ (R00209, EC 1.2.1.104). Catalysed by pyruvate dehydrogenase E1 component subunit alpha: pdhA; pyruvate dehydrogenase E1 component subunit beta: hrd7_31330; dihydrolipoyl dehydrogenase: hrd7_19750; pyruvate dehydrogenase E2 component (dihydrolipoyllysine-residue acetyltransferase): hrd7_31320. Alternatively: 2 Reduced ferredoxin + Acetyl-CoA + CO2 + 2 H+ <=> 2 Oxidized ferredoxin + Pyruvate + CoA (R01196, EC 1.2.7.1, 1.2.7.11). Catalysed by 2-oxoglutarate/2-oxoacid ferredoxin oxidoreductase subunit alpha: hrd7_10980, hrd7_27320; 2-oxoglutarate/2-oxoacid ferredoxin oxidoreductase subunit beta: hrd7_10970, hrd7_27310; pyruvate-ferredoxin/flavodoxin oxidoreductase: hrd7_11410. Alternatively: Pyruvate + CoA + Oxidized flavodoxin <=> Acetyl-CoA + CO2 + Reduced flavodoxin (R10866, EC 1.2.8.1). Catalysed by pyruvate-ferredoxin/flavodoxin oxidoreductase: hrd7_11410.
4. Enzyme N6-(dihydrolipoyl)lysine => Enzyme N6-(lipoyl)lysine. Enzyme N6-(dihydrolipoyl)lysine + NAD+ <=> Enzyme N6-(lipoyl)lysine + NADH + H+ (R07618, EC 1.8.1.4). Catalysed by dihydrolipoyl dehydrogenase: hrd7_19750.

## Ornithine biosynthesis, mediated by LysW, glutamate => ornithine (module M00763, partly present)
1. L-Glutamate => LysW-L-glutamate. Reaction R10929. No gene is listed for this step.
2. LysW-L-glutamate => LysW-L-glutamyl 5-phosphate. LysW-L-glutamate + ATP <=> LysW-L-glutamyl 5-phosphate + ADP (R10930, EC 2.7.2.19). Catalysed by [amino group carrier protein]-L-2-aminoadipate/L-glutamate 6-kinase: hrd7_27820.
3. LysW-L-glutamyl 5-phosphate => LysW-L-glutamate 5-semialdehyde. LysW-L-glutamyl 5-phosphate + NADPH + H+ <=> LysW-L-glutamate 5-semialdehyde + NADP+ + Orthophosphate (R10931, EC 1.2.1.106). Catalysed by [amino group carrier protein]-6-phospho-L-2-aminoadipate/5-phospho-L-glutamate reductase: argC.
4. LysW-L-glutamate 5-semialdehyde => LysW-L-ornithine. LysW-L-glutamate 5-semialdehyde + L-Glutamate <=> LysW-L-ornithine + 2-Oxoglutarate (R10932, EC 2.6.1.-). Catalysed by [amino-group carrier protein]-gamma-(L-lysyl/L-ornithyl)-L-glutamate aminotransferase: argD.
5. LysW-L-ornithine => L-Ornithine. LysW-L-ornithine + H2O <=> L-Ornithine + alpha-Aminoadipate carrier protein LysW (R10933, EC 3.5.1.132). Catalysed by [amino group carrier protein]-lysine/ornithine hydrolase: hrd7_27840.

## Isoleucine biosynthesis, pyruvate => 2-oxobutanoate (module M00535, partly present)
1. Pyruvate => (R)-2-Methylmalate. Reaction R07399. No gene is listed for this step.
2. (R)-2-Methylmalate => 2-Methylmaleate. (R)-2-Methylmalate <=> 2-Methylmaleate + H2O (R03896, EC 4.2.1.35). Catalysed by 3-isopropylmalate/(R)-2-methylmalate dehydratase large subunit: leuC_1; 3-isopropylmalate/(R)-2-methylmalate dehydratase small subunit: leuD_1.
3. 2-Methylmaleate => D-erythro-3-Methylmalate. 2-Methylmaleate + H2O <=> D-erythro-3-Methylmalate (R03898, EC 4.2.1.35). Catalysed by 3-isopropylmalate/(R)-2-methylmalate dehydratase large subunit: leuC_1; 3-isopropylmalate/(R)-2-methylmalate dehydratase small subunit: leuD_1.
4. D-erythro-3-Methylmalate => 2-Oxobutanoate. 2-Oxobutanoate + CO2 + NADH + H+ <=> D-erythro-3-Methylmalate + NAD+ (R00994, EC 1.1.1.85). Catalysed by 3-isopropylmalate dehydrogenase: leuB.

## Further reactions
(R)-(Homo)2-citrate => cis-(Homo)2-aconitate. (R)-(Homo)2-citrate <=> cis-(Homo)2-aconitate + H2O (R10392, EC 4.2.1.114). Catalysed by methanogen homoaconitase large subunit: leuC_2; methanogen homoaconitase small subunit: leuD_2.
cis-(Homo)2-aconitate => (-)-threo-Iso(homo)2-citrate. cis-(Homo)2-aconitate + H2O <=> (-)-threo-Iso(homo)2-citrate (R10393, EC 4.2.1.114). Catalysed by methanogen homoaconitase large subunit: leuC_2; methanogen homoaconitase small subunit: leuD_2.
(R)-(Homo)2-citrate <=> (-)-threo-Iso(homo)2-citrate (R10391, EC 4.2.1.114). Catalysed by methanogen homoaconitase large subunit: leuC_2; methanogen homoaconitase small subunit: leuD_2.
(R)-(Homo)3-citrate => cis-(Homo)3-aconitate. (R)-(Homo)3-citrate <=> cis-(Homo)3-aconitate + H2O (R10395, EC 4.2.1.114). Catalysed by methanogen homoaconitase large subunit: leuC_2; methanogen homoaconitase small subunit: leuD_2.
cis-(Homo)3-aconitate => (-)-threo-Iso(homo)3-citrate. cis-(Homo)3-aconitate + H2O <=> (-)-threo-Iso(homo)3-citrate (R10396, EC 4.2.1.114). Catalysed by methanogen homoaconitase large subunit: leuC_2; methanogen homoaconitase small subunit: leuD_2.
(R)-(Homo)3-citrate <=> (-)-threo-Iso(homo)3-citrate (R10394, EC 4.2.1.114). Catalysed by methanogen homoaconitase large subunit: leuC_2; methanogen homoaconitase small subunit: leuD_2.
L-Aspartate => 4-Phospho-L-aspartate. ATP + L-Aspartate <=> ADP + 4-Phospho-L-aspartate (R00480, EC 2.7.2.4). Catalysed by aspartate kinase: hrd7_28730.
4-Phospho-L-aspartate => L-Aspartate 4-semialdehyde. L-Aspartate 4-semialdehyde + Orthophosphate + NADP+ <=> 4-Phospho-L-aspartate + NADPH + H+ (R02291, EC 1.2.1.11). Catalysed by aspartate-semialdehyde dehydrogenase: hrd7_28720.
2-Oxoglutarate => Succinyl-CoA. 2 Reduced ferredoxin + Succinyl-CoA + CO2 + 2 H+ <=> 2 Oxidized ferredoxin + 2-Oxoglutarate + CoA (R01197, EC 1.2.7.11, 1.2.7.3). Catalysed by 2-oxoglutarate/2-oxoacid ferredoxin oxidoreductase subunit alpha: hrd7_10980, hrd7_27320; 2-oxoglutarate/2-oxoacid ferredoxin oxidoreductase subunit beta: hrd7_10970, hrd7_27310; 2-oxoglutarate ferredoxin oxidoreductase subunit delta: hrd7_10990; 2-oxoglutarate ferredoxin oxidoreductase subunit gamma: hrd7_10960.
2-Oxoglutarate => Succinyl-CoA. 2-Oxoglutarate + CoA + NAD+ <=> Succinyl-CoA + CO2 + NADH + H+ (R08549, EC 1.2.1.105). Catalysed by dihydrolipoyl dehydrogenase: hrd7_19750.
Homoisocitrate => Oxaloglutarate. Homoisocitrate + NAD+ <=> Oxaloglutarate + NADH + H+ (R04862, EC 1.1.1.87). Catalysed by homoisocitrate dehydrogenase: hicd.
Oxaloglutarate => 2-Oxoadipate. Oxaloglutarate <=> 2-Oxoadipate + CO2 (R01936, EC 1.1.1.87). Catalysed by homoisocitrate dehydrogenase: hicd.
2-Oxoadipate => Glutaryl-CoA. 2-Oxoadipate + CoA + NAD+ <=> Glutaryl-CoA + CO2 + NADH + H+ (R01933, EC 1.2.1.-). Catalysed by dihydrolipoyl dehydrogenase: hrd7_19750.
2-Oxoadipate <=> L-2-Aminoadipate. L-2-Aminoadipate + 2-Oxoglutarate <=> 2-Oxoadipate + L-Glutamate (R01939, EC 2.6.1.39). Catalysed by 2-aminoadipate transaminase: hrd7_29660.
3-Methyl-2-oxobutanoic acid => 2-Methylpropanoyl-CoA. 3-Methyl-2-oxobutanoic acid + CoA + NAD+ <=> 2-Methylpropanoyl-CoA + CO2 + NADH + H+ (R01210, EC 1.2.1.25). Catalysed by dihydrolipoyl dehydrogenase: hrd7_19750.
2-Oxobutanoate <=> (S)-2-Aminobutanoate. (S)-2-Aminobutanoate + 2-Oxoglutarate <=> 2-Oxobutanoate + L-Glutamate (R10991, EC 2.6.1.42). Catalysed by branched-chain amino acid aminotransferase: ilvE.
(S)-3-Methyl-2-oxopentanoic acid => (S)-2-Methylbutanoyl-CoA. (S)-3-Methyl-2-oxopentanoic acid + CoA + NAD+ <=> (S)-2-Methylbutanoyl-CoA + CO2 + NADH + H+ (R03171, EC 1.2.1.25). Catalysed by dihydrolipoyl dehydrogenase: hrd7_19750.
alpha-Isopropylmalate => (2R,3S)-3-Isopropylmalate. (2R,3S)-3-Isopropylmalate <=> alpha-Isopropylmalate (R10170, EC 4.2.1.33). Catalysed by 3-isopropylmalate/(R)-2-methylmalate dehydratase large subunit: leuC_1; 3-isopropylmalate/(R)-2-methylmalate dehydratase small subunit: leuD_1.
(2R,3S)-3-Isopropylmalate => 4-Methyl-2-oxopentanoate. (2R,3S)-3-Isopropylmalate + NAD+ <=> 4-Methyl-2-oxopentanoate + CO2 + NADH + H+ (R10052, EC 1.1.1.85). Catalysed by 3-isopropylmalate dehydrogenase: leuB.
4-Methyl-2-oxopentanoate <=> L-Leucine. L-Leucine + 2-Oxoglutarate <=> 4-Methyl-2-oxopentanoate + L-Glutamate (R01090, EC 2.6.1.42). Catalysed by branched-chain amino acid aminotransferase: ilvE.
4-Methyl-2-oxopentanoate => 3-Methylbutanoyl-CoA. 4-Methyl-2-oxopentanoate + CoA + NAD+ <=> 3-Methylbutanoyl-CoA + CO2 + NADH + H+ (R01651, EC 1.2.1.25). Catalysed by dihydrolipoyl dehydrogenase: hrd7_19750.
L-Alanine <=> Pyruvate. L-Alanine + Glyoxylate <=> Pyruvate + Glycine (R00369, EC 2.6.1.-). Catalysed by 2-aminoadipate transaminase: hrd7_29660.
2-(2'-Methylthio)ethylmalic acid <=> 3-(2'-Methylthio)ethylmalic acid (R08620, EC 4.2.1.170). Catalysed by 3-isopropylmalate/(R)-2-methylmalate dehydratase large subunit: leuC_1.
Links 2-Oxo-5-methylthiopentanoic acid and Homomethionine. 2-Oxo-5-methylthiopentanoic acid + L-Amino acid <=> Homomethionine + 2-Oxo acid (R08622, EC 2.6.1.-). Catalysed by branched-chain amino acid aminotransferase: ilvE.
2-(3'-Methylthio)propylmalic acid <=> 3-(3'-Methylthio)propylmalic acid (R08624, EC 4.2.1.170). Catalysed by 3-isopropylmalate/(R)-2-methylmalate dehydratase large subunit: leuC_1.
Links 2-Oxo-6-methylthiohexanoic acid and Dihomomethionine. 2-Oxo-6-methylthiohexanoic acid + L-Amino acid <=> Dihomomethionine + 2-Oxo acid (R08626, EC 2.6.1.-). Catalysed by branched-chain amino acid aminotransferase: ilvE.
2-(4'-Methylthio)butylmalic acid <=> 3-(4'-Methylthio)butylmalic acid (R08628, EC 4.2.1.170). Catalysed by 3-isopropylmalate/(R)-2-methylmalate dehydratase large subunit: leuC_1.
2-(5'-Methylthio)pentylmalic acid <=> 3-(5'-Methylthio)pentylmalic acid (R08634, EC 4.2.1.170). Catalysed by 3-isopropylmalate/(R)-2-methylmalate dehydratase large subunit: leuC_1.
2-(6'-Methylthio)hexylmalic acid <=> 3-(6'-Methylthio)hexylmalic acid (R08641, EC 4.2.1.170). Catalysed by 3-isopropylmalate/(R)-2-methylmalate dehydratase large subunit: leuC_1.
2-(7'-Methylthio)heptylmalic acid <=> 3-(7'-Methylthio)heptylmalic acid (R08645, EC 4.2.1.170). Catalysed by 3-isopropylmalate/(R)-2-methylmalate dehydratase large subunit: leuC_1.

## Modules complete in this genome
Valine/isoleucine biosynthesis, pyruvate => valine / 2-oxobutanoate => isoleucine (M00019)
Lysine biosynthesis, mediated by LysW, 2-aminoadipate => lysine (M00031)
Citrate cycle, first carbon oxidation, oxaloacetate => 2-oxoglutarate (M00010)
Lysine biosynthesis, 2-oxoglutarate => 2-oxoadipate (M00433)
Leucine biosynthesis, 2-oxoisovalerate => 2-oxoisocaproate (M00432)
Pyruvate oxidation, pyruvate => acetyl-CoA (M00307)
